One subsystem of Sphingomonas_sp_MAG_02_testmultiplegenomes (TheMEMOLab/SalmonMicrobialGenomeAtlas_SMGA), a genome-scale metabolic model of an organism or community that the file does not name: 5 reactions and 7 genes.
The model file names no subsystems; reactions are grouped by the subsystem or pathway that their identifiers have in BiGG, VMH, KEGG or MetaCyc, so a group may be only a fragment of its pathway.

1. carbonate hydro lyase carbon dioxide forming, EC 4.2.1.1
   H+ + Bicarbonate ⇌ H2O + CO2  (cytosol)
   Genes: Sphingomonas_sp._MAG_02__testmultiplegenomes.RAST.CDS.2681 or Sphingomonas_sp._MAG_02__testmultiplegenomes.RAST.CDS.3177

2. NIRBD RXNc, EC 1.6.6.-, 1.7.1.15, 1.7.1.4
   5 H+ + 3 NADH + Nitrite → 2 H2O + Ammonium + 3 NAD+  (cytosol)
   Genes: (Sphingomonas_sp._MAG_02__testmultiplegenomes.RAST.CDS.625 or Sphingomonas_sp._MAG_02__testmultiplegenomes.RAST.CDS.1324) and Sphingomonas_sp._MAG_02__testmultiplegenomes.RAST.CDS.1040 and Sphingomonas_sp._MAG_02__testmultiplegenomes.RAST.CDS.626

3. Nitrite reductase NADPH, EC 1.7.1.4
   5 H+ + 3 NADPH + Nitrite → 2 H2O + Ammonium + 3 NADP+  (cytosol)
   Genes: Sphingomonas_sp._MAG_02__testmultiplegenomes.RAST.CDS.626 or (Sphingomonas_sp._MAG_02__testmultiplegenomes.RAST.CDS.625 or Sphingomonas_sp._MAG_02__testmultiplegenomes.RAST.CDS.1324)

4. Cyanate C N lyase, EC 4.2.1.104
   H+ + Bicarbonate + Cyanate ⇌ CO2 + cbmt  (cytosol)
   Genes: Sphingomonas_sp._MAG_02__testmultiplegenomes.RAST.CDS.1093

5. carbamate hydro lyase, EC 3.5.1.110, 4.2.1.104
   2 H+ + cbmt → CO2 + Ammonium  (cytosol)
   Genes: unknown gene

Subsystem: Nitrogen metabolism